NGO_556_polished (aimeepotter/Gc_GENRE_2022): Pentose phosphate pathway
Organism: an organism or community that the file does not name
10 reactions and 9 genes.
The model file names no subsystems; reactions are grouped by the subsystem or pathway that their identifiers have in BiGG, VMH, KEGG or MetaCyc, so a group may be only a fragment of its pathway.

reaction | equation | compartment | EC | gene rule | PMID
G6PDH2r: Glucose 6-phosphate dehydrogenase | D-Glucose-6-phosphate + Nicotinamide-adenine-dinucleotide-phosphate ⇌ 6-phospho-D-glucono-1-5-lactone + H + Nicotinamide-adenine-dinucleotide-phosphate--reduced | default | 1.1.1.363, 1.1.1.49 | NGO0715 | -
PGL: 6-phosphogluconolactonase | 6-phospho-D-glucono-1-5-lactone + H2O → 6-Phospho-D-gluconate + H | default | 3.1.1.31 | NGO0716 | -
EDD: 6-phosphogluconate dehydratase | 6-Phospho-D-gluconate → 2-Dehydro-3-deoxy-D-gluconate-6-phosphate + H2O | default | 4.2.1.12 | NGO0714 | -
EDA: 2-dehydro-3-deoxy-phosphogluconate aldolase | 2-Dehydro-3-deoxy-D-gluconate-6-phosphate → Glyceraldehyde-3-phosphate + Pyruvate | default | 4.1.2.14, 4.1.2.55 | NGO0713 | -
TALA: Transaldolase | Glyceraldehyde-3-phosphate + Sedoheptulose-7-phosphate ⇌ D-Erythrose-4-phosphate + D-Fructose-6-phosphate | default | 2.2.1.2 | NGO1610 | -
TKT2: Transketolase | D-Erythrose-4-phosphate + D-Xylulose-5-phosphate ⇌ D-Fructose-6-phosphate + Glyceraldehyde-3-phosphate | default | 2.2.1.1 | NGO1028 | -
TKT1: Transketolase | alpha-D-Ribose-5-phosphate + D-Xylulose-5-phosphate ⇌ Glyceraldehyde-3-phosphate + Sedoheptulose-7-phosphate | default | 2.2.1.1 | NGO1028 | -
GND: Phosphogluconate dehydrogenase | 6-Phospho-D-gluconate + Nicotinamide-adenine-dinucleotide-phosphate → CO2 + Nicotinamide-adenine-dinucleotide-phosphate--reduced + D-Ribulose-5-phosphate | default | 1.1.1.351, 1.1.1.44 | NGO1914 | -
RPE: Ribulose 5-phosphate 3-epimerase | D-Ribulose-5-phosphate ⇌ D-Xylulose-5-phosphate | default | 5.1.3.1 | NGO0758 | -
RPI: Ribose-5-phosphate isomerase | alpha-D-Ribose-5-phosphate ⇌ D-Ribulose-5-phosphate | default | 5.3.1.6 | NGO0970 | -